One subsystem of YL58 (AGStecher/OMM12-Resource), a genome-scale metabolic model of Blautia producta: 19 reactions and 3 genes.

1. Adenosine ribohydrolase, EC 3.2.2.1
   H2O + Adenosine -> Adenine + D-Ribose  (cytosol)
   Genes: QQQ93594_1

2. Xanthosine ribohydrolase, EC 3.2.2.1
   H2O + Xanthosine <-> D-Ribose + XAN  (cytosol)
   Genes: QQQ93594_1

3. N-D-ribosylpurine ribohydrolase, EC 3.2.2.1
   H2O + Nebularine <-> D-Ribose + Purine  (cytosol)
   Genes: QQQ93594_1

4. N-D-ribosylpurine ribohydrolase, EC 3.2.2.1
   H2O + Nebularine <-> Purine + beta-D-Ribofuranose  (cytosol)
   Genes: QQQ93594_1

5. Adenosine ribohydrolase, EC 3.2.2.1
   H2O + Adenosine <-> Adenine + beta-D-Ribofuranose  (cytosol)
   Genes: QQQ93594_1

6. AMP:diphosphate phospho-D-ribosyltransferase, EC 2.4.2.7
   PRPP + Adenine -> PPi + H+ + AMP  (cytosol)
   Genes: QQQ93603_1

7. Guanosine ribohydrolase, EC 3.2.2.1
   H2O + Guanosine <-> Guanine + beta-D-Ribofuranose  (cytosol)
   Genes: QQQ93594_1

8. GMP:diphosphate 5-phospho-alpha-D-ribosyltransferase, EC 2.4.2.7
   PRPP + Guanine -> PPi + H+ + GMP  (cytosol)
   Genes: QQQ93603_1 or QQQ94187_1

9. Inosine ribohydrolase, EC 3.2.2.1
   H2O + Inosine <-> HYXN + beta-D-Ribofuranose  (cytosol)

10. IMP:diphosphate phospho-D-ribosyltransferase, EC 2.4.2.8
   PRPP + HYXN -> PPi + H+ + IMP  (cytosol)

11. Xanthosine ribohydrolase, EC 3.2.2.1
   H2O + Xanthosine <-> XAN + beta-D-Ribofuranose  (cytosol)
   Genes: QQQ93594_1

12. XMP:pyrophosphate phosphoribosyltransferase, EC 2.4.2.22
   PRPP + XAN -> PPi + H+ + XMP  (cytosol)
   Genes: QQQ94187_1

13. N-Ribosylnicotinamide ribohydrolase, EC 3.2.2.1
   H2O + N-Ribosylnicotinamide -> H+ + D-Ribose + Nicotinamide  (cytosol)
   Genes: QQQ93594_1

14. Guanosine ribohydrolase, EC 3.2.2.1
   H2O + Guanosine -> D-Ribose + Guanine  (cytosol)
   Genes: QQQ93594_1

15. Inosine ribohydrolase, EC 3.2.2.1
   H2O + Inosine -> D-Ribose + HYXN  (cytosol)

16. 6-thioinosine 5'-monophosphate:diphosphate phospho-D-ribosyltransferase, EC 2.4.2.8
   PRPP + Mercaptopurine <-> PPi + 6-Thioinosine 5'-monophosphate  (cytosol)

17. 6-methylthiopurine 5'-monophosphate ribonucleotide:diphosphate phospho-D-ribosyltransferase, EC 2.4.2.8
   PRPP + 6-Methylmercaptopurine -> PPi + 6-Methylthioinosine-5'-monophosphate  (cytosol)

18. 6-thioguanosine monophosphate:diphosphate phospho-D-ribosyltransferase, EC 2.4.2.8
   PRPP + Thioguanine <-> PPi + 6-Thioguanosine monophosphate  (cytosol)

19. N-ribosylnicotinamide ribohydrolase, EC 3.2.2.1
   H2O + N-Ribosylnicotinamide -> H+ + Nicotinamide + beta-D-Ribofuranose  (cytosol)
   Genes: QQQ93594_1

Genes: QQQ93603_1, QQQ94187_1, QQQ93594_1

Subsystem: guanine and guanosine salvage II